A KEGG organism pathway
Organism: Methanothermobacter sp. CaT2 (Prokaryotes > Archaea > Methanobacteriota > Methanothermobacter)
Genes are placed on KEGG's reference pathway by orthology. The organism may not use every step.

[Reactions]
* Acetyl-CoA <=> Acetoacetyl-CoA. 2 Acetyl-CoA <=> CoA + Acetoacetyl-CoA (R00238, EC 2.3.1.9). Catalysed by acetyl-CoA C-acetyltransferase: MTCT_0709.
* Acetoacetyl-CoA + Acetyl-CoA => (S)-3-Hydroxy-3-methylglutaryl-CoA. (S)-3-Hydroxy-3-methylglutaryl-CoA + CoA <=> Acetyl-CoA + H2O + Acetoacetyl-CoA (R01978, EC 2.3.3.10). Catalysed by hydroxymethylglutaryl-CoA synthase: MTCT_0708.
* Pyruvate => (S)-2-Acetolactate. (S)-2-Acetolactate + CO2 <=> 2 Pyruvate (R00226, EC 2.2.1.6). Catalysed by acetolactate synthase I/II/III large subunit: MTCT_1312, MTCT_1461; acetolactate synthase I/III small subunit: MTCT_1311.
* Pyruvate => Acetyl-CoA. 2 Reduced ferredoxin + Acetyl-CoA + CO2 + 2 H+ <=> 2 Oxidized ferredoxin + Pyruvate + CoA (R01196, EC 1.2.7.1, 1.2.7.11). Catalysed by pyruvate ferredoxin oxidoreductase alpha subunit: MTCT_1589; pyruvate ferredoxin oxidoreductase beta subunit: MTCT_1588; pyruvate ferredoxin oxidoreductase delta subunit: MTCT_1590; pyruvate ferredoxin oxidoreductase gamma subunit: MTCT_1591; 2-oxoglutarate/2-oxoacid ferredoxin oxidoreductase subunit alpha: MTCT_0461, MTCT_0941; 2-oxoglutarate/2-oxoacid ferredoxin oxidoreductase subunit beta: MTCT_0462, MTCT_0942.

[Compounds on the reference map, across all species]
Pyruvate; Acetyl-CoA; L-Glutamate; 2-Oxoglutarate; Succinate; Succinyl-CoA; Fumarate; Methanol; Butanoyl-CoA; Acetoacetate; Acetone; Succinate semialdehyde; Butanoic acid; Acetoacetyl-CoA; 4-Aminobutanoate; (S)-3-Hydroxy-3-methylglutaryl-CoA; (R)-Malate; Diacetyl; (R)-Acetoin; Crotonoyl-CoA; 4-Hydroxybutanoic acid; (R)-3-Hydroxybutanoate; (S)-3-Hydroxybutanoyl-CoA; Maleic acid; Butanal; (S)-Acetoin; Propan-2-ol; Vinylacetyl-CoA; Glutaconyl-1-CoA; Butanoylphosphate; 2-Hydroxyglutarate; (R,R)-Butane-2,3-diol; (S,S)-Butane-2,3-diol; 2-Hydroxyglutaryl-CoA; (R)-3-Hydroxybutanoyl-CoA; (R)-3-((R)-3-Hydroxybutanoyloxy)butanoate; (S)-2-Acetolactate; 1-Butanol; Poly-beta-hydroxybutyrate; 3-Butynoate; 3-Butyn-1-al; 3-Butyn-1-ol; 4-Hydroxybutyryl-CoA; Methyl acetate; meso-2,3-Butanediol; Propane; Butane

The pathway described above: Butanoate metabolism - Methanothermobacter sp. CaT2
KEGG pathway metc00650
Class: Metabolism > Carbohydrate metabolism

[Related pathways]
* Glycolysis / Gluconeogenesis; Citrate cycle (TCA cycle); Alanine, aspartate and glutamate metabolism; Arginine and proline metabolism; Pyruvate metabolism; Vitamin B6 metabolism
